Pentose and glucuronate interconversions in Afipia birgiae 34632
Subsystem of AGORA 1.03 Afipia birgiae 34632, a genome-scale metabolic model of Afipia birgiae 34632. It holds 9 reactions and 11 genes.

1. 2,5-dioxopentanoate:NADP+ 5-oxidoreductase
   2,5-Dioxopentanoate + H2O + NADP+ ⇌ 2-Oxoglutarate + 2 H+ + NADPH  (cytosol)
   Genes: g.25402.CDS.2395

2. arabinose-5-phosphate isomerase, EC 5.3.1.13
   D-ribulose 5-phosphate(2-) ⇌ D-Arabinose 5-phosphate  (cytosol)
   Genes: unknown gene

3. 2-dehydro-3-deoxygluconokinase, EC 2.7.1.178, 2.7.1.45
   2-Dehydro-3-deoxy-D-gluconate + ATP → 2-Dehydro-3-deoxy-D-gluconate 6-phosphate + ADP + H+  (cytosol)
   Genes: 1197906.5.peg.2866

4. D ribose aldose ketose isomerase
   D-ribose ⇌ D-ribulose  (cytosol)
   Genes: g.25402.CDS.4712

5. L-ribulose-5-phosphate 3-epimerase
   L-Ribulose 5-phosphate ⇌ L-Xylulose 5-phosphate  (cytosol)
   Genes: 1197906.5.peg.1196

6. Rhamnulose-1-phosphate aldolase (xylulose-1-phosphate)
   L-Xylulose 1-phosphate → Dihydroxyacetone phosphate + glycolaldehyde  (cytosol)
   Genes: g.25402.CDS.3873

7. UDPglucoseNAD+ oxidoreductase
   H2O + 2 NAD+ + UDPglucose ⇌ 3 H+ + 2 NADH + UDP-D-glucuronate  (cytosol)
   Genes: g.25402.CDS.3446 or g.25402.CDS.3494 or g.25402.CDS.4210 or g.25402.CDS.1754

8. xylose isomerase, EC 5.3.1.5
   aldehydo-D-xylose ⇌ D-xylulose  (cytosol)
   Genes: g.25402.CDS.1732

9. D-Xylonate hydro-lyase
   D-Xylonate → 2-Dehydro-3-deoxy-D-xylonate + H2O  (cytosol)
   Genes: g.25402.CDS.2328 or g.25402.CDS.2328

Genes: g.25402.CDS.2395, 1197906.5.peg.2866, g.25402.CDS.4712, 1197906.5.peg.1196, g.25402.CDS.3873, g.25402.CDS.3446, g.25402.CDS.3494, g.25402.CDS.4210, g.25402.CDS.1754, g.25402.CDS.1732, g.25402.CDS.2328